Peptide metabolism in Escherichia coli KTE109
Subsystem of AGORA2 Escherichia coli KTE109, a genome-scale metabolic model of Escherichia coli KTE109, version 2.01. It holds 18 reactions and 10 genes.

1. Hydrolysis of L-alanyl-L-aspartate, EC 3.4.11.23
   L-alanyl-L-aspartate + Water <=> L-alanine + L-aspartate  (cytosol)
   Genes: (WIA_RS20535 or WP_001018194.1) or WIA_RS00590 or WIA_RS10010 or WIA_RS16765 or WIA_RS19915 or WIA_RS17490 or (WP_000133524.1 or WIA_RS09395) or (WIA_RS17490 or WIA_RS21710)
   MetaNetX MNXR63966

2. Hydrolysis of L-alanyl-L-glutamine, EC 3.4.11.23
   L-alanyl-L-glutamine + Water <=> L-alanine + L-glutamine  (cytosol)
   Genes: (WP_001018194.1 or WIA_RS20535) or WIA_RS00590 or WIA_RS10010 or WIA_RS16765 or WIA_RS19915 or WIA_RS17490 or (WP_000133524.1 or WIA_RS09395) or (WIA_RS21710 or WIA_RS17490)
   MetaNetX MNXR63967

3. Hydrolysis of L-alanyl-L-glutamate, EC 3.4.11.23
   L-alanyl-L-glutamate + Water <=> L-alanine + L-glutamate  (cytosol)
   Genes: (WIA_RS20535 or WP_001018194.1) or WIA_RS00590 or WIA_RS10010 or WIA_RS16765 or WIA_RS19915 or WIA_RS17490 or (WP_000133524.1 or WIA_RS09395) or (WIA_RS21710 or WIA_RS17490)
   MetaNetX MNXR46338

4. Hydrolysis of L-alanylglycine, EC 3.4.11.23
   L-alanylglycine + Water <=> L-alanine + Glycine  (cytosol)
   Genes: (WP_001018194.1 or WIA_RS20535) or WIA_RS00590 or WIA_RS10010 or WIA_RS16765 or WIA_RS19915 or WIA_RS17490 or (WP_000133524.1 or WIA_RS09395) or (WIA_RS21710 or WIA_RS17490)
   MetaNetX MNXR63968

5. Hydrolysis of L-alanyl-L-histidine, EC 3.4.11.23
   L-alanyl-L-histidine + Water <=> L-alanine + L-histidine  (cytosol)
   Genes: (WP_001018194.1 or WIA_RS20535) or WIA_RS00590 or WIA_RS10010 or WIA_RS16765 or WIA_RS19915 or WIA_RS17490 or (WP_000133524.1 or WIA_RS09395) or (WIA_RS17490 or WIA_RS21710)
   MetaNetX MNXR63969

6. Hydrolysis of L-alanyl-L-leucine, EC 3.4.11.23
   L-alanyl-L-leucine + Water <=> L-alanine + L-leucine  (cytosol)
   Genes: (WP_001018194.1 or WIA_RS20535) or WIA_RS00590 or WIA_RS10010 or WIA_RS16765 or WIA_RS19915 or WIA_RS17490 or (WP_000133524.1 or WIA_RS09395) or (WIA_RS21710 or WIA_RS17490)
   MetaNetX MNXR14387

7. Hydrolysis of L-alanyl-L-threonine, EC 3.4.11.23
   L-alanyl-L-threonine + Water <=> L-alanine + L-threonine  (cytosol)
   Genes: (WP_001018194.1 or WIA_RS20535) or WIA_RS00590 or WIA_RS10010 or WIA_RS16765 or WIA_RS19915 or WIA_RS17490 or (WP_000133524.1 or WIA_RS09395) or (WIA_RS21710 or WIA_RS17490)
   MetaNetX MNXR80879

8. Hydrolysis of L-methionyl-L-alanine, EC 3.4.11.23
   Water + L-methionyl-L-alanine <=> L-alanine + L-methionine  (cytosol)
   Genes: (WIA_RS20535 or WP_001018194.1) or WIA_RS00590 or WIA_RS10010 or WIA_RS16765 or WIA_RS19915 or WIA_RS17490 or (WIA_RS09395 or WP_000133524.1) or (WIA_RS21710 or WIA_RS17490)
   MetaNetX MNXR80876

9. Hydrolysis of Glycyl-L-methionine, EC 3.4.11.23
   Glycyl-L-methionine + Water <=> Glycine + L-methionine  (cytosol)
   Genes: (WP_001018194.1 or WIA_RS20535) or WIA_RS00590 or WIA_RS10010 or WIA_RS16765 or WIA_RS19915 or WIA_RS17490 or (WIA_RS09395 or WP_000133524.1) or (WIA_RS21710 or WIA_RS17490)
   MetaNetX MNXR63965

10. Hydrolysis of Glycyl-L-asparagine, EC 3.4.11.23
   Glycyl-L-asparagine + Water <=> L-asparagine + Glycine  (cytosol)
   Genes: (WIA_RS20535 or WP_001018194.1) or WIA_RS00590 or WIA_RS10010 or WIA_RS16765 or WIA_RS19915 or WIA_RS17490 or (WIA_RS09395 or WP_000133524.1) or (WIA_RS21710 or WIA_RS17490)
   MetaNetX MNXR63971

11. Hydrolysis of Glycyl-L-aspartate, EC 3.4.11.23
   Glycyl-L-aspartate + Water <=> L-aspartate + Glycine  (cytosol)
   Genes: (WP_001018194.1 or WIA_RS20535) or WIA_RS00590 or WIA_RS10010 or WIA_RS16765 or WIA_RS19915 or WIA_RS17490 or (WP_000133524.1 or WIA_RS09395) or (WIA_RS21710 or WIA_RS17490)
   MetaNetX MNXR63975

12. Hydrolysis of Glycyl-L-glutamine, EC 3.4.11.23
   Glycyl-L-glutamine + Water <=> L-glutamine + Glycine  (cytosol)
   Genes: (WIA_RS20535 or WP_001018194.1) or WIA_RS00590 or WIA_RS10010 or WIA_RS16765 or WIA_RS19915 or WIA_RS17490 or (WP_000133524.1 or WIA_RS09395) or (WIA_RS21710 or WIA_RS17490)
   MetaNetX MNXR63972

13. Hydrolysis of Glycyl-L-glutamate, EC 3.4.11.23
   Glycyl-L-glutamate + Water <=> L-glutamate + Glycine  (cytosol)
   Genes: (WP_001018194.1 or WIA_RS20535) or WIA_RS00590 or WIA_RS10010 or WIA_RS16765 or WIA_RS19915 or WIA_RS17490 or (WP_000133524.1 or WIA_RS09395) or (WIA_RS17490 or WIA_RS21710)
   MetaNetX MNXR63973

14. Hydrolysis of Glycylleucine, EC 3.4.11.2
   Glycylleucine + Water <=> Glycine + L-leucine  (cytosol)
   Genes: (WIA_RS20535 or WP_001018194.1) or WIA_RS00590 or WIA_RS10010 or WIA_RS16765 or WIA_RS19915 or WIA_RS17490 or (WIA_RS09395 or WP_000133524.1) or (WIA_RS17490 or WIA_RS21710)
   MetaNetX MNXR100349

15. Hydrolysis of Glycylphenylalanine, EC 3.4.11.2
   Glycylphenylalanine + Water <=> Glycine + L-phenylalanine  (cytosol)
   Genes: (WIA_RS20535 or WP_001018194.1) or WIA_RS00590 or WIA_RS10010 or WIA_RS16765 or WIA_RS19915 or WIA_RS17490 or (WP_000133524.1 or WIA_RS09395) or (WIA_RS17490 or WIA_RS21710)
   MetaNetX MNXR100357

16. Hydrolysis of Prolylglycine, EC 3.4.13.18
   Glycylproline + Water <=> Glycine + L-proline  (cytosol)
   Genes: (WIA_RS20535 or WP_001018194.1) or WIA_RS00590 or WIA_RS10010 or WIA_RS16765 or WIA_RS19915 or WIA_RS17490 or (WIA_RS09395 or WP_000133524.1) or (WIA_RS21710 or WIA_RS17490)
   MetaNetX MNXR100360

17. Hydrolysis of Glycyl-L-tyrosine, EC 3.4.11.23
   Glycyl-L-tyrosine + Water <=> Glycine + L-tyrosine  (cytosol)
   Genes: (WP_001018194.1 or WIA_RS20535) or WIA_RS00590 or WIA_RS10010 or WIA_RS16765 or WIA_RS19915 or WIA_RS17490 or (WIA_RS09395 or WP_000133524.1) or (WIA_RS21710 or WIA_RS17490)
   MetaNetX MNXR29607

18. Gly-Cys aminopeptidase
   Gly-Cys + Water => L-cysteine + Glycine  (cytosol)
   Genes: (WP_001018194.1 or WIA_RS20535) or WIA_RS00590 or WIA_RS10010 or WIA_RS16765 or WIA_RS19915 or WIA_RS17490 or (WP_000133524.1 or WIA_RS09395) or (WIA_RS21710 or WIA_RS17490)
   MetaNetX MNXR29604